ecModel_batch (SysBioChalmers/workshops): Galactose metabolism
Organism: Saccharomyces cerevisiae S288C
53 reactions and 21 genes.

1. alpha-glucosidase (arm)
   H2O + maltose => pmet_r_0198  (cytoplasm)
   Genes: MAL32 [YBR299W] or IMA1 [YGR287C] or MAL12 [YGR292W] or IMA3 [YIL172C] or IMA5 [YJL216C] or IMA4 [YJL221C]

2. alpha-glucosidase (No1)
   pmet_r_0198 + 2.17354e-07 prot_P38158 => 2 D-glucose  (cytoplasm)
   Genes: MAL32 [YBR299W]

3. hexokinase (D-glucose:ATP) (arm)
   ATP + D-glucose => pmet_r_0534  (cytoplasm)
   Genes: NGK1 [YLR446W] or GLK1 [YCL040W] or HXK1 [YFR053C] or HXK2 [YGL253W]

4. hexokinase (D-glucose:ATP) (No1)
   0.00016633 prot_Q06204 + pmet_r_0534 => ADP + D-glucose 6-phosphate + H+  (cytoplasm)
   Genes: NGK1 [YLR446W]

5. phosphoglucomutase (arm)
   D-glucose 6-phosphate => pmet_r_0888  (cytoplasm)
   Genes: PGM2 [YMR105C] or PGM1 [YKL127W]

6. phosphoglucomutase (No1)
   pmet_r_0888 + 1.292e-06 prot_P37012 => D-glucose 1-phosphate  (cytoplasm)
   Genes: PGM2 [YMR105C]

7. UTP-glucose-1-phosphate uridylyltransferase (arm)
   D-glucose 1-phosphate + H+ + UTP => pmet_r_1084  (cytoplasm)
   Genes: YHL012W or UGP1 [YKL035W]

8. UTP-glucose-1-phosphate uridylyltransferase (No1)
   pmet_r_1084 + 2.9728e-06 prot_P38709 => diphosphate + UDP-D-glucose  (cytoplasm)
   Genes: YHL012W

9. UDPglucose 4-epimerase (No1)
   UDP-D-glucose + 6.8083e-06 prot_P04397 => UDP-D-galactose  (cytoplasm)
   Genes: GAL10 [YBR019C]

10. UDPglucose 4-epimerase (reversible) (No1)
   UDP-D-galactose + 6.8083e-06 prot_P04397 => UDP-D-glucose  (cytoplasm)
   Genes: GAL10 [YBR019C]

11. UDPglucose--hexose-1-phosphate uridylyltransferase (No1)
   alpha-D-galactose 1-phosphate + UDP-D-glucose + 7.716e-06 prot_P08431 => D-glucose 1-phosphate + UDP-D-galactose  (cytoplasm)
   Genes: GAL7 [YBR018C]

12. phosphoglucomutase (reversible) (arm)
   D-glucose 1-phosphate => pmet_r_0888_REV  (cytoplasm)
   Genes: PGM2 [YMR105C] or PGM1 [YKL127W]

13. phosphoglucomutase (reversible) (No1)
   1.292e-06 prot_P37012 + pmet_r_0888_REV => D-glucose 6-phosphate  (cytoplasm)
   Genes: PGM2 [YMR105C]

14. phosphoglucomutase (reversible) (No2)
   1.292e-06 prot_P33401 + pmet_r_0888_REV => D-glucose 6-phosphate  (cytoplasm)
   Genes: PGM1 [YKL127W]

15. UDPglucose--hexose-1-phosphate uridylyltransferase (reversible) (No1)
   D-glucose 1-phosphate + UDP-D-galactose + 7.716e-06 prot_P08431 => alpha-D-galactose 1-phosphate + UDP-D-glucose  (cytoplasm)
   Genes: GAL7 [YBR018C]

16. galactose-1-phosphate uridylyltransferase (No1)
   alpha-D-galactose 1-phosphate + H+ + UTP + 7.716e-06 prot_P08431 => diphosphate + UDP-D-galactose  (cytoplasm)
   Genes: GAL7 [YBR018C]

17. UTP-glucose-1-phosphate uridylyltransferase (reversible) (arm)
   diphosphate + UDP-D-glucose => pmet_r_1084_REV  (cytoplasm)
   Genes: YHL012W or UGP1 [YKL035W]

18. UTP-glucose-1-phosphate uridylyltransferase (reversible) (No1)
   4.3745e-05 prot_P38709 + pmet_r_1084_REV => D-glucose 1-phosphate + H+ + UTP  (cytoplasm)
   Genes: YHL012W

19. UTP-glucose-1-phosphate uridylyltransferase (reversible) (No2)
   1.0288e-05 prot_P32861 + pmet_r_1084_REV => D-glucose 1-phosphate + H+ + UTP  (cytoplasm)
   Genes: UGP1 [YKL035W]

20. UTP-glucose-1-phosphate uridylyltransferase (No2)
   pmet_r_1084 + 1.0288e-05 prot_P32861 => diphosphate + UDP-D-glucose  (cytoplasm)
   Genes: UGP1 [YKL035W]

21. phosphoglucomutase (No2)
   pmet_r_0888 + 1.292e-06 prot_P33401 => D-glucose 1-phosphate  (cytoplasm)
   Genes: PGM1 [YKL127W]

22. hexokinase (D-glucose:ATP) (No2)
   pmet_r_0534 + 1.0138e-06 prot_P17709 => ADP + D-glucose 6-phosphate + H+  (cytoplasm)
   Genes: GLK1 [YCL040W]

23. hexokinase (D-glucose:ATP) (No3)
   1.0138e-06 prot_P04806 + pmet_r_0534 => ADP + D-glucose 6-phosphate + H+  (cytoplasm)
   Genes: HXK1 [YFR053C]

24. hexokinase (D-glucose:ATP) (No4)
   2.1924e-06 prot_P04807 + pmet_r_0534 => ADP + D-glucose 6-phosphate + H+  (cytoplasm)
   Genes: HXK2 [YGL253W]

25. alpha-glucosidase (No2)
   pmet_r_0198 + 2.17354e-07 prot_P53051 => 2 D-glucose  (cytoplasm)
   Genes: IMA1 [YGR287C]

26. alpha-glucosidase (No3)
   pmet_r_0198 + 2.17354e-07 prot_P53341 => 2 D-glucose  (cytoplasm)
   Genes: MAL12 [YGR292W]

27. alpha-glucosidase (No4)
   pmet_r_0198 + 2.17354e-07 prot_P0CW40 => 2 D-glucose  (cytoplasm)
   Genes: IMA3 [YIL172C]

28. alpha-glucosidase (No5)
   pmet_r_0198 + 2.17354e-07 prot_P40884 => 2 D-glucose  (cytoplasm)
   Genes: IMA5 [YJL216C]

29. alpha-glucosidase (No6)
   pmet_r_0198 + 2.17354e-07 prot_P0CW41 => 2 D-glucose  (cytoplasm)
   Genes: IMA4 [YJL221C]

30. galactokinase (No1)
   ATP + D-galactose + 1.2456e-05 prot_P04385 => ADP + alpha-D-galactose 1-phosphate + H+  (cytoplasm)
   Genes: GAL1 [YBR020W]

31. hexokinase (D-fructose:ATP) (arm)
   ATP + D-fructose => pmet_r_0533  (cytoplasm)
   Genes: NGK1 [YLR446W] or HXK1 [YFR053C] or HXK2 [YGL253W]

32. hexokinase (D-fructose:ATP) (No1)
   pmet_r_0533 + 4.4587e-06 prot_Q06204 => ADP + D-fructose 6-phosphate + H+  (cytoplasm)
   Genes: NGK1 [YLR446W]

33. phosphofructokinase (arm)
   ATP + D-fructose 6-phosphate => pmet_r_0886  (cytoplasm)
   Genes: PFK2 [YMR205C] or (PFK1 [YGR240C] and PFK2 [YMR205C])

34. phosphofructokinase (No1)
   pmet_r_0886 + 7.7809e-07 prot_P16862 => ADP + D-fructose 1,6-bisphosphate + H+  (cytoplasm)
   Genes: PFK2 [YMR205C]

35. phosphofructokinase (No2)
   pmet_r_0886 + 4.3268e-07 prot_P16862 + 4.3268e-07 prot_P16861 => ADP + D-fructose 1,6-bisphosphate + H+  (cytoplasm)
   Genes: PFK1 [YGR240C] and PFK2 [YMR205C]

36. hexokinase (D-fructose:ATP) (No2)
   pmet_r_0533 + 1.0138e-06 prot_P04806 => ADP + D-fructose 6-phosphate + H+  (cytoplasm)
   Genes: HXK1 [YFR053C]

37. hexokinase (D-fructose:ATP) (No3)
   pmet_r_0533 + 2.1924e-06 prot_P04807 => ADP + D-fructose 6-phosphate + H+  (cytoplasm)
   Genes: HXK2 [YGL253W]

38. hexokinase (D-mannose:ATP) (arm)
   ATP + D-mannose => pmet_r_0535  (cytoplasm)
   Genes: NGK1 [YLR446W] or HXK1 [YFR053C] or HXK2 [YGL253W]

39. hexokinase (D-mannose:ATP) (No1)
   4.4587e-06 prot_Q06204 + pmet_r_0535 => ADP + D-mannose 6-phosphate + H+  (cytoplasm)
   Genes: NGK1 [YLR446W]

40. hexokinase (D-mannose:ATP) (No2)
   1.0138e-06 prot_P04806 + pmet_r_0535 => ADP + D-mannose 6-phosphate + H+  (cytoplasm)
   Genes: HXK1 [YFR053C]

41. hexokinase (D-mannose:ATP) (No3)
   2.1924e-06 prot_P04807 + pmet_r_0535 => ADP + D-mannose 6-phosphate + H+  (cytoplasm)
   Genes: HXK2 [YGL253W]

42. phosphofructokinase (s7p) (arm)
   ATP + sedoheptulose 7-phosphate => pmet_r_0887  (cytoplasm)
   Genes: PFK2 [YMR205C] or (PFK1 [YGR240C] and PFK2 [YMR205C])

43. phosphofructokinase (s7p) (No1)
   7.7809e-07 prot_P16862 + pmet_r_0887 => ADP + H+ + sedoheptulose 1,7-bisphosphate  (cytoplasm)
   Genes: PFK2 [YMR205C]

44. phosphofructokinase (s7p) (No2)
   4.3268e-07 prot_P16862 + 4.3268e-07 prot_P16861 + pmet_r_0887 => ADP + H+ + sedoheptulose 1,7-bisphosphate  (cytoplasm)
   Genes: PFK1 [YGR240C] and PFK2 [YMR205C]

45. sucrose hydrolyzing enxyme (No1)
   H2O [extracellular] + sucrose [extracellular] + 8.0985e-08 prot_P00724 [cytoplasm] => D-fructose [extracellular] + D-glucose [extracellular]
   Genes: SUC2 [YIL162W]

46. phosphopentomutase (arm)
   alpha-D-ribose 1-phosphate(2-) => pmet_r_0907  (cytoplasm)
   Genes: PGM1 [YKL127W] or PGM2 [YMR105C] or PRM15 [YMR278W]

47. phosphopentomutase (No1)
   1.292e-06 prot_P33401 + pmet_r_0907 => ribose-5-phosphate  (cytoplasm)
   Genes: PGM1 [YKL127W]

48. phosphopentomutase (reversible) (arm)
   ribose-5-phosphate => pmet_r_0907_REV  (cytoplasm)
   Genes: PGM1 [YKL127W] or PGM2 [YMR105C] or PRM15 [YMR278W]

49. phosphopentomutase (reversible) (No1)
   1.292e-06 prot_P33401 + pmet_r_0907_REV => alpha-D-ribose 1-phosphate(2-)  (cytoplasm)
   Genes: PGM1 [YKL127W]

50. phosphopentomutase (reversible) (No2)
   1.292e-06 prot_P37012 + pmet_r_0907_REV => alpha-D-ribose 1-phosphate(2-)  (cytoplasm)
   Genes: PGM2 [YMR105C]

51. phosphopentomutase (reversible) (No3)
   1.6057e-06 prot_Q03262 + pmet_r_0907_REV => alpha-D-ribose 1-phosphate(2-)  (cytoplasm)
   Genes: PRM15 [YMR278W]

52. phosphopentomutase (No2)
   1.292e-06 prot_P37012 + pmet_r_0907 => ribose-5-phosphate  (cytoplasm)
   Genes: PGM2 [YMR105C]

53. phosphopentomutase (No3)
   pmet_r_0907 + 1.6057e-06 prot_Q03262 => ribose-5-phosphate  (cytoplasm)
   Genes: PRM15 [YMR278W]